# Cardiolipin Biosynthesis CL(11:0/a-17:0/a-17:0/25:0) (SMP0186494)

Organism: Homo sapiens
Category: Metabolite Pathway / Metabolic

## Summary
Cardiolipin (CL) is an important component of the inner mitochondrial membrane where it constitutes about 20% of the total lipid composition. It is essential for the optimal function of numerous enzymes that are involved in mitochondrial energy metabolism (Wikipedia). Cardiolipin biosynthesis occurs mainly in the mitochondria, but there also exists an alternative synthesis route for CDP-diacylglycerol that takes place in the endoplasmic reticulum. This second route may supplement this pathway. All membrane-localized enzymes are coloured dark green in the image. First, dihydroxyacetone phosphate (or glycerone phosphate) from glycolysis is used by the cytosolic enzyme glycerol-3-phosphate dehydrogenase [NAD(+)] to synthesize sn-glycerol 3-phosphate. Second, the mitochondrial outer membrane enzyme glycerol-3-phosphate acyltransferase esterifies an acyl-group to the sn-1 position of sn-glycerol 3-phosphate to form 1-acyl-sn-glycerol 3-phosphate (lysophosphatidic acid or LPA). Third, the enzyme 1-acyl-sn-glycerol-3-phosphate acyltransferase converts LPA into phosphatidic acid (PA or 1,2-diacyl-sn-glycerol 3-phosphate) by esterifying an acyl-group to the sn-2 position of the glycerol backbone. PA is then transferred to the inner mitochondrial membrane to continue cardiolipin synthesis. Fourth, magnesium-dependent phosphatidate cytidylyltransferase catalyzes the conversion of PA into CDP-diacylglycerol. Fifth, CDP-diacylglycerol--glycerol-3-phosphate 3-phosphatidyltransferase synthesizes phosphatidylglycerophosphate (PGP). Sixth, phosphatidylglycerophosphatase and protein-tyrosine phosphatase dephosphorylates PGP to form phosphatidylglycerol (PG). Last, cardiolipin synthase catalyzes the synthesis of cardiolipin by transferring a phosphatidyl group from a second CDP-diacylglycerol to PG. It requires a divalent metal cation cofactor.

## References
PMID 16678169, PMID 21173190, PMID 22409430, PMID 18238778, PMID 24549054, PMID 7772607, PMID 14702039, PMID 17974005